One subsystem of Generated by homology with MetaCyc database (JunGeng/Microbiota-D3), a genome-scale metabolic model of Bacteroides thetaiotaomicron: 5 reactions and 5 genes.

reaction | equation | compartment | EC | gene rule | PMID
fumarase;fumarate hydratase;fumarase C;fumarase A;fumarase B | (S)-malate <=> fumarate + H2O | system | 4.2.1.2 | NP_811169.1 | -
2-oxoglutarate decarboxylase | 2-oxoglutarate + H+ => CO2 + succinate semialdehyde | system | 4.1.1.71 | NP_813612.1 | -
malate dehydrogenase;malate dehydrogenase (NAD-linked);malate dehydrogenase (NAD) | (S)-malate + NAD+ <=> NADH + oxaloacetate + H+ | system | 1.1.1.37 | NP_812822.1 | -
citrate synthase | acetyl-CoA + oxaloacetate + H2O => citrate + CoA + H+ | system | 2.3.3.16, 2.3.3.1 | NP_810983.2 | -
citrate hydro-lyase;citrate dehydratase;citrate hydro-lyase (cis-aconitate-forming);aconitase;aconitate hydratase;Cytoplasmic aconitate hydratase | citrate <=> cis-aconitate + H2O | system | - | NP_810985.1 | -

Genes: NP_811169.1, NP_810983.2, NP_810985.1, NP_813612.1, NP_812822.1

Subsystem: TCA cycle IV (2-oxoglutarate decarboxylase)